Thiamine metabolism in Streptococcus mitis (strain B6)
Subsystem of Path2Models BMID000000141410, a genome-scale metabolic model of Streptococcus mitis (strain B6). It holds 6 reactions and 6 genes.
The model assigns no subsystems; reactions are grouped by the KEGG pathway of their KEGG reaction, so a group may be only a fragment of its pathway. Arrows are two-way because the pipeline did not curate directions.

1. ATP:thiamine-diphosphate phosphotransferase, EC 2.7.4.15, 2.7.6.2
   Thiamin triphosphate + ADP <=> ATP + Thiamine diphosphate  (intracellular)
   Genes: smi_0298

2. ATP:thiamine diphosphotransferase, EC 2.7.6.2
   H(+) + AMP + Thiamine diphosphate <=> ATP + Thiamine  (intracellular)
   Genes: smi_0298

3. Thiamin-triphosphate phosphohydrolase, EC 3.6.1.28
   Thiamin triphosphate + H2O <=> H(+) + Thiamine diphosphate + phosphate  (intracellular)
   Genes: smi_0298

4. L-cysteine:[ThiI] sulfurtransferase, EC 2.8.1.7
   L-cysteine zwitterion + [Enzyme]-cysteine <=> L-alanine zwitterion + [Enzyme]-S-sulfanylcysteine  (intracellular)
   Genes: smi_0917 or smi_1185 or smi_1354

5. R07461
   [Enzyme]-S-sulfanylcysteine + C15813 <=> C15814  (intracellular)
   Genes: smi_1353

6. ATP:4-amino-2-methyl-5-phosphomethylpyrimidine phosphotransferase, EC 2.7.4.7
   2-Methyl-4-amino-5-hydroxymethylpyrimidine diphosphate + ADP <=> ATP + 4-amino-2-methyl-5-phosphonatomethylpyrimidine(2-)  (intracellular)
   Genes: MetaCyc_GC91_681_MONOMER